Pantothenate and CoA biosynthesis in Clostridium carboxidivorans P7
Subsystem of KBase model GCF_001038625.1, a genome-scale metabolic model of Clostridium carboxidivorans P7. It holds 12 reactions and 10 genes.
The model file names no subsystems; reactions are grouped by the subsystem or pathway that their identifiers have in BiGG, VMH, KEGG or MetaCyc, so a group may be only a fragment of its pathway.

reaction | equation | compartment | EC | gene rule | PMID
rxn12510_c0: ATP:pantothenate 4'-phosphotransferase | ATP + PAN <-> ADP + H+ + 4-phosphopantothenate | cytosol | 2.7.1.33 | Ccar_RS20060 | -
rxn09177_c0: (R)-4'-Phosphopantothenate:L-cysteine ligase | CTP + L-Cysteine + 4-phosphopantothenate -> PPi + CMP + 2 H+ + (R)-4'-Phosphopantothenoyl-L-cysteine | cytosol | 6.3.2.5 | Ccar_RS00580 | -
rxn02341_c0: N-[(R)-4'-Phosphopantothenoyl]-L-cysteine carboxy-lyase | H+ + (R)-4'-Phosphopantothenoyl-L-cysteine -> CO2 + Phosphopantetheine | cytosol | 4.1.1.36 | Ccar_RS00580 | -
rxn02175_c0: ATP:pantetheine-4'-phosphate adenylyltransferase | ATP + Phosphopantetheine <-> PPi + Dephospho-CoA | cytosol | 2.7.7.3 | Ccar_RS00670 | -
rxn00100_c0: ATP:dephospho-CoA 3'-phosphotransferase | ATP + Dephospho-CoA -> ADP + CoA + H+ | cytosol | 2.7.1.24 | Ccar_RS16320 | -
rxn12512_c0: (R)-4'-Phosphopantothenate:L-cysteine ligase | ATP + L-Cysteine + 4-phosphopantothenate -> PPi + AMP + 2 H+ + (R)-4'-Phosphopantothenoyl-L-cysteine | cytosol | 6.3.2.5, 6.3.2.51 | Ccar_RS00580 | -
rxn01790_c0: (R)-Pantoate:NADP+ 2-oxidoreductase | NADP + Pantoate <-> NADPH + H+ + 2-Dehydropantoate | cytosol | 1.1.1.169 | (Ccar_RS06150 and Ccar_RS04765) or Ccar_RS11195 | -
rxn02186_c0: 2,3-Dihydroxy-3-methylbutanoate:NADP+ oxidoreductase (isomerizing) | NADPH + H+ + ALCTT <-> NADP + 2,3-Dihydroxy-isovalerate | cytosol | 1.1.1.86 | Ccar_RS06150 and Ccar_RS04765 | -
rxn00898_c0: 2,3-Dihydroxy-3-methylbutanoate hydro-lyase | 2,3-Dihydroxy-isovalerate -> H2O + 3-Methyl-2-oxobutanoate | cytosol | 4.2.1.9 | Ccar_RS13565 | -
rxn00912_c0: 5,10-Methylenetetrahydrofolate:3-methyl-2-oxobutanoate hydroxymethyltransferase | H2O + 3-Methyl-2-oxobutanoate + 5-10-Methylenetetrahydrofolate -> Tetrahydrofolate + 2-Dehydropantoate | cytosol | 2.1.2.11 | - | -
rxn06022_c0: [Acyl-carrier-protein] 4'-pantetheine-phosphohydrolase | H2O + ACP -> 2 H+ + Phosphopantetheine + apo-ACP | cytosol | 3.1.4.14 | Ccar_RS00030 | -
rxn06023_c0: CoA:apo-[acyl-carrier-protein] pantetheinephosphotransferase | CoA + apo-ACP <-> Adenosine 3-5-bisphosphate + ACP | cytosol | 2.7.8.-, 2.7.8.7 | Ccar_RS19335 | -

Genes: Ccar_RS00580, Ccar_RS13565, Ccar_RS16320, Ccar_RS00670, Ccar_RS00030, Ccar_RS19335, Ccar_RS20060, Ccar_RS06150, Ccar_RS04765, Ccar_RS11195